One subsystem of bin1 (pavan-kumar-s/community_modelling), a genome-scale metabolic model of an organism or community that the file does not name: 6 reactions and 8 genes.

1. L-Glutamate:NADP+ oxidoreductase (deaminating), EC 1.4.1.4
   H2O + L-Glutamate + NADP <-> H+ + NH3 + 2-Oxoglutarate + NADPH  (cytosol)
   Genes: (NODE_1_1396547_1395180 or NODE_17_34220_32871 or NODE_2_740639_742054) and NODE_1_606118_604778 and NODE_2_736169_740626
   KEGG R00248; MetaNetX MNXR100086

2. L-Glutamate:ammonia ligase (ADP-forming), EC 6.3.1.2
   NH3 + ATP + L-Glutamate -> Phosphate + H+ + ADP + L-Glutamine  (cytosol)
   Genes: NODE_35_68242_69648
   KEGG R00253; MetaNetX MNXR100024

3. nitrite:NADP+ oxidoreductase, EC 1.7.1.3, 1.6.6.3
   H+ + NADPH + Nitrate -> H2O + Nitrite + NADP  (cytosol)
   Genes: NODE_22_19823_17328 or NODE_8_275546_273009
   KEGG R00796; MetaNetX MNXR106690

4. Nitrite reductase (NAD(P)H), EC 1.7.1.4, 1.6.6.4
   5 H+ + Nitrite + 3 NADPH -> 2 H2O + NH3 + 3 NADP  (cytosol)
   Genes: NODE_22_19823_17328 or NODE_8_275546_273009
   KEGG R00789; MetaNetX MNXR102063

5. glutamine synthetase, putative, EC 6.3.1.2
   NH3 + ATP + Undecaprenyl-diphospho-N-acetylmuramoyl-(N-acetylglucosamine)-L-alanyl-D-glutamyl-L-lysyl-D-alanyl-D-alanine -> Phosphate + H+ + ADP + Undecaprenyl-diphospho-N-acetylmuramoyl-(N-acetylglucosamine)-L-alanyl-D-glutaminyl-L-lysyl-D-alanyl-D-alanine  (cytosol)
   Genes: NODE_35_68242_69648

6. glutamine synthetase, putative, EC 6.3.1.2
   NH3 + ATP + Undecaprenyl-diphospho-N-acetylmuramoyl--N-acetylglucosamine-L-ala-D-glu-meso-2-6-diaminopimeloyl-D-ala-D-ala -> Phosphate + H+ + ADP + Undecaprenyl-diphospho-N-acetylmuramoyl-(N-acetylglucosamine)-L-alanyl-D-glutaminyl-meso-2,6-diaminopimeloyl-D-alanyl-D-alanine  (cytosol)
   Genes: NODE_35_68242_69648

Subsystem: nitrate reduction V (assimilatory)